Purine and Pyrimidine Biosynthesis in Barnesiella viscericola DSM 18177 C46 DSM 18177
Subsystem of EMBL GEMs Barnesiella viscericola DSM 18177 C46 DSM 18177, a genome-scale metabolic model of Barnesiella viscericola DSM 18177 C46 DSM 18177. It holds 22 reactions and 23 genes.
The model file names no subsystems; reactions are grouped by the subsystem or pathway that their identifiers have in BiGG, VMH, KEGG or MetaCyc, so a group may be only a fragment of its pathway.

1. Adenylosuccinate synthase, EC 6.3.4.4
   L-Aspartate + GTP + IMP → N6-(1,2-Dicarboxyethyl)-AMP + GDP + 2 H+ + Phosphate  (cytosol)
   Genes: BARVI_RS00465

2. Adenylsuccinate lyase, EC 4.3.2.2
   N6-(1,2-Dicarboxyethyl)-AMP ⇌ AMP + Fumarate  (cytosol)
   Genes: purB

3. Adenylosuccinate lyase, EC 4.3.2.2
   (S)-2-[5-Amino-1-(5-phospho-D-ribosyl)imidazole-4-carboxamido]succinate ⇌ 5-Amino-1-(5-Phospho-D-ribosyl)imidazole-4-carboxamide + Fumarate  (cytosol)
   Genes: purB

4. Phosphoribosylaminoimidazolecarboxamide formyltransferase, EC 2.1.2.3
   10-Formyltetrahydrofolate + 5-Amino-1-(5-Phospho-D-ribosyl)imidazole-4-carboxamide ⇌ 5-Formamido-1-(5-phospho-D-ribosyl)imidazole-4-carboxamide + 5,6,7,8-Tetrahydrofolate  (cytosol)
   Genes: purH

5. IMP cyclohydrolase, EC 3.5.4.10
   H2O + IMP ⇌ 5-Formamido-1-(5-phospho-D-ribosyl)imidazole-4-carboxamide  (cytosol)
   Genes: purH

6. Phosphoribosylglycinamide formyltransferase, EC 2.1.2.2
   10-Formyltetrahydrofolate + N1-(5-Phospho-D-ribosyl)glycinamide ⇌ N2-Formyl-N1-(5-phospho-D-ribosyl)glycinamide + H+ + 5,6,7,8-Tetrahydrofolate  (cytosol)
   Genes: purN

7. Phosphoribosylformylglycinamidine synthase, EC 6.3.5.3
   ATP + N2-Formyl-N1-(5-phospho-D-ribosyl)glycinamide + L-Glutamine + H2O → ADP + 2-(Formamido)-N1-(5-phospho-D-ribosyl)acetamidine + L-Glutamate + H+ + Phosphate  (cytosol)
   Genes: purL

8. Phosphoribosylaminoimidazole synthase, EC 6.3.3.1
   ATP + 2-(Formamido)-N1-(5-phospho-D-ribosyl)acetamidine → ADP + 5-amino-1-(5-phospho-D-ribosyl)imidazole + 2 H+ + Phosphate  (cytosol)
   Genes: BARVI_RS10480

9. Aspartate carbamoyltransferase, EC 2.1.3.2
   L-Aspartate + Carbamoyl phosphate → N-Carbamoyl-L-aspartate + H+ + Phosphate  (cytosol)
   Genes: carB or pyrB or (pyrI and pyrB)

10. Dihydroorotase, EC 3.5.2.3
   (S)-Dihydroorotate + H2O ⇌ N-Carbamoyl-L-aspartate + H+  (cytosol)
   Genes: carB or BARVI_RS08980

11. CTP synthase (glutamine), EC 6.3.4.2
   ATP + L-Glutamine + H2O + UTP → ADP + CTP + L-Glutamate + 2 H+ + Phosphate  (cytosol)
   Genes: pyrG

12. Dihydroorotic acid (menaquinone-8)
   (S)-Dihydroorotate + Menaquinone 8 → Menaquinol 8 + Orotate  (cytosol)
   Genes: BARVI_RS01075 and BARVI_RS01080

13. Orotate phosphoribosyltransferase, EC 2.4.2.10
   Orotidine 5'-phosphate + Diphosphate ⇌ Orotate + 5-Phospho-alpha-D-ribose 1-diphosphate  (cytosol)
   Genes: pyrE

14. Glutamine phosphoribosyldiphosphate amidotransferase, EC 2.4.2.14
   L-Glutamine + H2O + 5-Phospho-alpha-D-ribose 1-diphosphate → L-Glutamate + Diphosphate + 5-Phospho-beta-D-ribosylamine  (cytosol)
   Genes: BARVI_RS00795 or BARVI_RS02360

15. Phosphoribosylglycinamide synthase, EC 6.3.4.13
   ATP + Glycine + 5-Phospho-beta-D-ribosylamine ⇌ ADP + N1-(5-Phospho-D-ribosyl)glycinamide + H+ + Phosphate  (cytosol)
   Genes: purD

16. GAR transformylase-T, EC 2.1.2.-
   ATP + Formate + N1-(5-Phospho-D-ribosyl)glycinamide → ADP + N2-Formyl-N1-(5-phospho-D-ribosyl)glycinamide + H+ + Phosphate  (cytosol)
   Genes: purT

17. IMP dehydrogenase, EC 1.1.1.205
   H2O + IMP + NAD+ → H+ + NADH + Xanthosine 5'-phosphate  (cytosol)
   Genes: guaB

18. GMP synthase, EC 6.3.5.2
   ATP + Ammonium + Xanthosine 5'-phosphate → AMP + GMP + 2 H+ + Diphosphate  (cytosol)
   Genes: guaA

19. Guanylate kinase  GMPdATP, EC 2.7.4.8
   DATP + GMP ⇌ DADP + GDP  (cytosol)
   Genes: gmk

20. GMP synthase, EC 6.3.5.2
   ATP + L-Glutamine + H2O + Xanthosine 5'-phosphate → AMP + L-Glutamate + GMP + 2 H+ + Diphosphate  (cytosol)
   Genes: guaA

21. Orotidine-5'-phosphate decarboxylase, EC 4.1.1.23
   H+ + Orotidine 5'-phosphate → CO2 + UMP  (cytosol)
   Genes: pyrF

22. Phosphoribosylaminoimidazolesuccinocarboxamide synthase, EC 6.3.2.6
   5-amino-1-(5-phospho-D-ribosyl)imidazole-4-carboxylate + L-Aspartate + ATP → (S)-2-[5-Amino-1-(5-phospho-D-ribosyl)imidazole-4-carboxamido]succinate + ADP + H+ + Phosphate  (cytosol)
   Genes: BARVI_RS05570